AGORA2 Coprococcus eutactus ATCC 27759: Methionine and cysteine metabolism
Organism: Coprococcus eutactus ATCC 27759
15 reactions and 27 genes.

reaction | equation | compartment | EC | gene rule | PMID
Methyltransferase | 5 Methyltetrahydropteroyltri L glutamate + S-Adenosyl-L-homocysteine + H+ <=> S-Adenosyl-L-methionine + Tetrahydropteroyltri L glutamate | cytosol | 2.1.1.- | 411474.6.peg.1674 | -
S-adenosylhomocysteine nucleosidase reversible | S-Adenosyl-L-homocysteine + H2O <=> Adenine + S-Ribosyl-L-homocysteine | cytosol | 3.2.2.9 | 411474.6.peg.2168 or 411474.6.peg.2376 | -
S-ribosylhomocysteine cleavage enzyme | S-Ribosyl-L-homocysteine => 4,5-dihydroxy-2,3-pentanedione + L-homocysteine | cytosol | 4.4.1.21 | 411474.6.peg.2167 | -
O-Acetyl-L-homoserine acetate-lyase | O-Acetyl-L-homoserine + Reduced thioredoxin + thiosulfate(2-) <=> Acetate + H+ + L-homocysteine + Sulfite + Oxidized thioredoxin | cytosol | 2.5.1.49 | 411474.6.peg.1319 or 411474.6.peg.1452 or 411474.6.peg.1479 or 411474.6.peg.470 | -
cysteine synthase (Thiosulfate) | O-Acetyl-L-serine + Reduced thioredoxin + thiosulfate(2-) <=> Acetate + L-cysteine + H+ + Sulfite + Oxidized thioredoxin | cytosol | 2.5.1.47 | 411474.6.peg.1318 or 411474.6.peg.1490 or 411474.6.peg.822 | -
Cystathionine Beta-Synthase | L-homocysteine + L-serine => L-cystathionine + H2O | cytosol | 4.2.1.22 | 411474.6.1318_5.peg or 411474.6.1490_5.peg or 411474.6.822_5.peg | -
cystathionine b-lyase | L-cystathionine + H2O => L-homocysteine + Ammonium + Pyruvate | cytosol | 4.4.1.8 | 411474.6.1462_12.peg | -
Methionine Synthase | 5-Methyltetrahydrofolate + L-homocysteine => H+ + L-methionine + 5,6,7,8-Tetrahydrofolate | cytosol | 2.1.1.13 | 411474.6.1084.peg | -
Methionine Adenosyltransferase | ATP + H2O + L-methionine => S-Adenosyl-L-methionine + phosphate + Diphosphate | cytosol | 2.5.1.6 | 411474.6.peg.1845 | -
5 methyltetrahydropteroyltriglutamate homocysteine S methyltransferase | 5 Methyltetrahydropteroyltri L glutamate + L-homocysteine => L-methionine + Tetrahydropteroyltri L glutamate | cytosol | 2.1.1.14 | 411474.6.1674_18.peg | -
O-acetylhomoserine (thiol)-lyase | O-Acetyl-L-homoserine + Hydrogen sulfide => Acetate + H+ + L-homocysteine | cytosol | 2.5.1.49 | 411474.6.1319.peg or 411474.6.1452.peg or 411474.6.1479.peg or 411474.6.470.peg | -
homoserine O-succinyltransferase | L-homoserine + Succinyl-CoA => CoA + O-Succinyl-L-homoserine | cytosol | 2.3.1.46 | 411474.6.236.peg | -
O-succinylhomoserine lyase (H2S), irreversible | Hydrogen sulfide + O-Succinyl-L-homoserine => H+ + L-homocysteine + Succinate | cytosol | 4.2.99.9 | 411474.6.peg.1319 or 411474.6.peg.1452 or 411474.6.peg.1479 or 411474.6.peg.470 | -
Serine acetyltransferase (EC 2.3.1.30) | Acetyl-CoA + L-serine => O-Acetyl-L-serine + CoA | cytosol | 2.3.1.30 | 411474.6.2291_4.peg or 411474.6.657_1.peg or 411474.6.68_4.peg or 411474.6.840_4.peg | -
cysteine synthase | O-Acetyl-L-serine + Hydrogen sulfide => Acetate + L-cysteine + H+ | cytosol | 2.5.1.47 | 411474.6.1318_5.peg or 411474.6.1490_5.peg or 411474.6.822_5.peg | -

Genes: 411474.6.peg.1674, 411474.6.peg.2168, 411474.6.peg.2376, 411474.6.1319.peg, 411474.6.1452.peg, 411474.6.1479.peg, 411474.6.470.peg, 411474.6.peg.1319, 411474.6.peg.1452, 411474.6.peg.1479, 411474.6.peg.470, 411474.6.1318_5.peg, 411474.6.1490_5.peg, 411474.6.822_5.peg, 411474.6.peg.1318, 411474.6.peg.1490, 411474.6.peg.822, 411474.6.1462_12.peg, 411474.6.236.peg, 411474.6.peg.1845, 411474.6.1084.peg, 411474.6.1674_18.peg, 411474.6.peg.2167, 411474.6.2291_4.peg, 411474.6.657_1.peg, 411474.6.68_4.peg, 411474.6.840_4.peg